Reactions with no subsystem in Rhodotorula toruloides NP11 (part 2 of 6)
Subsystem of Rhodosporidium toruloides-GEM_v1.3.0 (ranaabarghout/kinGEMs), a genome-scale metabolic model of Rhodotorula toruloides NP11. It holds 976 reactions and 255 genes.

156. PI 3-P 5-kinase (1-18:0, 2-18:3), vacuolar membrane
   1-phosphatidyl-1D-myo-inositol 3-phosphate (1-18:0, 2-18:3) + ATP -> 1-phosphatidyl-1D-myo-inositol 3,5-bisphosphate (1-18:0, 2-18:3) + H+ + ADP  (vacuolar membrane)
   Genes: RHTO_03528

157. PI 3,5-P2 phosphatase (1-18:0, 2-18:3), vacuolar membrane
   1-phosphatidyl-1D-myo-inositol 3,5-bisphosphate (1-18:0, 2-18:3) + H2O -> 1-phosphatidyl-1D-myo-inositol 3-phosphate (1-18:0, 2-18:3) + phosphate  (vacuolar membrane)
   Genes: RHTO_02964

158. phosphatidylinositol 4-kinase (1-16:0, 2-18:2), vacuolar membrane
   1-phosphatidyl-1D-myo-inositol (1-16:0, 2-18:2) + ATP -> 1-phosphatidyl-1D-myo-inositol 4-phosphate (1-16:0, 2-18:2) + H+ + ADP  (vacuolar membrane)
   Genes: RHTO_02338

159. phosphatidylinositol 4-kinase (1-16:0, 2-18:3), vacuolar membrane
   1-phosphatidyl-1D-myo-inositol (1-16:0, 2-18:3) + ATP -> 1-phosphatidyl-1D-myo-inositol 4-phosphate (1-16:0, 2-18:3) + H+ + ADP  (vacuolar membrane)
   Genes: RHTO_02338

160. phosphatidylinositol 4-kinase (1-18:0, 2-18:2), vacuolar membrane
   1-phosphatidyl-1D-myo-inositol (1-18:0, 2-18:2) + ATP -> 1-phosphatidyl-1D-myo-inositol 4-phosphate (1-18:0, 2-18:2) + H+ + ADP  (vacuolar membrane)
   Genes: RHTO_02338

161. phosphatidylinositol 4-kinase (1-18:0, 2-18:3), vacuolar membrane
   1-phosphatidyl-1D-myo-inositol (1-18:0, 2-18:3) + ATP -> 1-phosphatidyl-1D-myo-inositol 4-phosphate (1-18:0, 2-18:3) + H+ + ADP  (vacuolar membrane)
   Genes: RHTO_02338

162. phosphatidylinositol 4-kinase (1-16:0, 2-18:2), nucleus
   1-phosphatidyl-1D-myo-inositol (1-16:0, 2-18:2) + ATP -> 1-phosphatidyl-1D-myo-inositol 4-phosphate (1-16:0, 2-18:2) + ADP + H+  (nucleus)
   Genes: RHTO_02780 or RHTO_03971

163. PI 4-P 5-kinase (1-16:0, 2-18:2), nucleus
   1-phosphatidyl-1D-myo-inositol 4-phosphate (1-16:0, 2-18:2) + ATP -> 1-phosphatidyl-1D-myo-inositol 4,5-bisphosphate (1-16:0, 2-18:2) + ADP + H+  (nucleus)
   Genes: RHTO_00646

164. PI 4,5-P2 phospholipase C (1-16:0, 2-18:2), nucleus
   1-phosphatidyl-1D-myo-inositol 4,5-bisphosphate (1-16:0, 2-18:2) + H2O -> diglyceride (1-16:0, 2-18:2) + 1D-myo-inositol 1,4,5-trisphosphate + H+  (nucleus)
   Genes: RHTO_03876

165. phosphatidylinositol 4-kinase (1-16:0, 2-18:3), nucleus
   1-phosphatidyl-1D-myo-inositol (1-16:0, 2-18:3) + ATP -> 1-phosphatidyl-1D-myo-inositol 4-phosphate (1-16:0, 2-18:3) + ADP + H+  (nucleus)
   Genes: RHTO_02780 or RHTO_03971

166. PI 4-P 5-kinase (1-16:0, 2-18:3), nucleus
   1-phosphatidyl-1D-myo-inositol 4-phosphate (1-16:0, 2-18:3) + ATP -> 1-phosphatidyl-1D-myo-inositol 4,5-bisphosphate (1-16:0, 2-18:3) + ADP + H+  (nucleus)
   Genes: RHTO_00646

167. PI 4,5-P2 phospholipase C (1-16:0, 2-18:3), nucleus
   1-phosphatidyl-1D-myo-inositol 4,5-bisphosphate (1-16:0, 2-18:3) + H2O -> diglyceride (1-16:0, 2-18:3) + 1D-myo-inositol 1,4,5-trisphosphate + H+  (nucleus)
   Genes: RHTO_03876

168. phosphatidylinositol 4-kinase (1-18:0, 2-18:2), nucleus
   1-phosphatidyl-1D-myo-inositol (1-18:0, 2-18:2) + ATP -> 1-phosphatidyl-1D-myo-inositol 4-phosphate (1-18:0, 2-18:2) + ADP + H+  (nucleus)
   Genes: RHTO_02780 or RHTO_03971

169. PI 4-P 5-kinase (1-18:0, 2-18:2), nucleus
   1-phosphatidyl-1D-myo-inositol 4-phosphate (1-18:0, 2-18:2) + ATP -> 1-phosphatidyl-1D-myo-inositol 4,5-bisphosphate (1-18:0, 2-18:2) + ADP + H+  (nucleus)
   Genes: RHTO_00646

170. PI 4,5-P2 phospholipase C (1-18:0, 2-18:2), nucleus
   1-phosphatidyl-1D-myo-inositol 4,5-bisphosphate (1-18:0, 2-18:2) + H2O -> diglyceride (1-18:0, 2-18:2) + 1D-myo-inositol 1,4,5-trisphosphate + H+  (nucleus)
   Genes: RHTO_03876

171. phosphatidylinositol 4-kinase (1-18:0, 2-18:3), nucleus
   1-phosphatidyl-1D-myo-inositol (1-18:0, 2-18:3) + ATP -> 1-phosphatidyl-1D-myo-inositol 4-phosphate (1-18:0, 2-18:3) + ADP + H+  (nucleus)
   Genes: RHTO_02780 or RHTO_03971

172. PI 4-P 5-kinase (1-18:0, 2-18:3), nucleus
   1-phosphatidyl-1D-myo-inositol 4-phosphate (1-18:0, 2-18:3) + ATP -> 1-phosphatidyl-1D-myo-inositol 4,5-bisphosphate (1-18:0, 2-18:3) + ADP + H+  (nucleus)
   Genes: RHTO_00646

173. PI 4,5-P2 phospholipase C (1-18:0, 2-18:3), nucleus
   1-phosphatidyl-1D-myo-inositol 4,5-bisphosphate (1-18:0, 2-18:3) + H2O -> diglyceride (1-18:0, 2-18:3) + 1D-myo-inositol 1,4,5-trisphosphate + H+  (nucleus)
   Genes: RHTO_03876

174. PI 3,5-P2 phosphatase (1-16:0, 2-18:2), cell envelope
   1-phosphatidyl-1D-myo-inositol 3,5-bisphosphate (1-16:0, 2-18:2) + H2O -> 1-phosphatidyl-1D-myo-inositol 3-phosphate (1-16:0, 2-18:2) + phosphate  (cell envelope)
   Genes: RHTO_02964

175. PI 3-P phosphatase (1-16:0, 2-18:2), cell envelope
   1-phosphatidyl-1D-myo-inositol 3-phosphate (1-16:0, 2-18:2) + H2O -> 1-phosphatidyl-1D-myo-inositol (1-16:0, 2-18:2) + phosphate  (cell envelope)
   Genes: RHTO_02964

176. phosphatidylinositol 4-kinase (1-16:0, 2-18:2), cell envelope
   1-phosphatidyl-1D-myo-inositol (1-16:0, 2-18:2) + ATP -> 1-phosphatidyl-1D-myo-inositol 4-phosphate (1-16:0, 2-18:2) + H+ + ADP  (cell envelope)
   Genes: RHTO_02338 or RHTO_02780 or RHTO_03971

177. PI 4-P 5-kinase (1-16:0, 2-18:2), cell envelope
   1-phosphatidyl-1D-myo-inositol 4-phosphate (1-16:0, 2-18:2) + ATP -> 1-phosphatidyl-1D-myo-inositol 4,5-bisphosphate (1-16:0, 2-18:2) + H+ + ADP  (cell envelope)
   Genes: RHTO_00646

178. PI 4,5-P2 phosphatase (1-16:0, 2-18:2), cell envelope
   1-phosphatidyl-1D-myo-inositol 4,5-bisphosphate (1-16:0, 2-18:2) + H2O -> 1-phosphatidyl-1D-myo-inositol 4-phosphate (1-16:0, 2-18:2) + phosphate  (cell envelope)
   Genes: RHTO_02964

179. PI 4-P phosphatase (1-16:0, 2-18:2), cell envelope
   1-phosphatidyl-1D-myo-inositol 4-phosphate (1-16:0, 2-18:2) + H2O -> 1-phosphatidyl-1D-myo-inositol (1-16:0, 2-18:2) + phosphate  (cell envelope)
   Genes: RHTO_02964

180. PI phospholipase B (1-16:0, 2-18:2), cell envelope
   1-phosphatidyl-1D-myo-inositol (1-16:0, 2-18:2) + H2O -> linoleate + H+ + 1-acylglycerophosphoinositol (16:0)  (cell envelope)
   Genes: RHTO_04785

181. PI 3,5-P2 phosphatase (1-16:0, 2-18:3), cell envelope
   1-phosphatidyl-1D-myo-inositol 3,5-bisphosphate (1-16:0, 2-18:3) + H2O -> 1-phosphatidyl-1D-myo-inositol 3-phosphate (1-16:0, 2-18:3) + phosphate  (cell envelope)
   Genes: RHTO_02964

182. PI 3-P phosphatase (1-16:0, 2-18:3), cell envelope
   1-phosphatidyl-1D-myo-inositol 3-phosphate (1-16:0, 2-18:3) + H2O -> 1-phosphatidyl-1D-myo-inositol (1-16:0, 2-18:3) + phosphate  (cell envelope)
   Genes: RHTO_02964

183. phosphatidylinositol 4-kinase (1-16:0, 2-18:3), cell envelope
   1-phosphatidyl-1D-myo-inositol (1-16:0, 2-18:3) + ATP -> 1-phosphatidyl-1D-myo-inositol 4-phosphate (1-16:0, 2-18:3) + H+ + ADP  (cell envelope)
   Genes: RHTO_02338 or RHTO_02780 or RHTO_03971

184. PI 4-P 5-kinase (1-16:0, 2-18:3), cell envelope
   1-phosphatidyl-1D-myo-inositol 4-phosphate (1-16:0, 2-18:3) + ATP -> 1-phosphatidyl-1D-myo-inositol 4,5-bisphosphate (1-16:0, 2-18:3) + H+ + ADP  (cell envelope)
   Genes: RHTO_00646

185. PI 4,5-P2 phosphatase (1-16:0, 2-18:3), cell envelope
   1-phosphatidyl-1D-myo-inositol 4,5-bisphosphate (1-16:0, 2-18:3) + H2O -> 1-phosphatidyl-1D-myo-inositol 4-phosphate (1-16:0, 2-18:3) + phosphate  (cell envelope)
   Genes: RHTO_02964

186. PI 4-P phosphatase (1-16:0, 2-18:3), cell envelope
   1-phosphatidyl-1D-myo-inositol 4-phosphate (1-16:0, 2-18:3) + H2O -> 1-phosphatidyl-1D-myo-inositol (1-16:0, 2-18:3) + phosphate  (cell envelope)
   Genes: RHTO_02964

187. PI phospholipase B (1-16:0, 2-18:3), cell envelope
   1-phosphatidyl-1D-myo-inositol (1-16:0, 2-18:3) + H2O -> linolenate + H+ + 1-acylglycerophosphoinositol (16:0)  (cell envelope)
   Genes: RHTO_04785

188. PI 3,5-P2 phosphatase (1-18:0, 2-18:2), cell envelope
   1-phosphatidyl-1D-myo-inositol 3,5-bisphosphate (1-18:0, 2-18:2) + H2O -> 1-phosphatidyl-1D-myo-inositol 3-phosphate (1-18:0, 2-18:2) + phosphate  (cell envelope)
   Genes: RHTO_02964

189. PI 3-P phosphatase (1-18:0, 2-18:2), cell envelope
   1-phosphatidyl-1D-myo-inositol 3-phosphate (1-18:0, 2-18:2) + H2O -> 1-phosphatidyl-1D-myo-inositol (1-18:0, 2-18:2) + phosphate  (cell envelope)
   Genes: RHTO_02964

190. phosphatidylinositol 4-kinase (1-18:0, 2-18:2), cell envelope
   1-phosphatidyl-1D-myo-inositol (1-18:0, 2-18:2) + ATP -> 1-phosphatidyl-1D-myo-inositol 4-phosphate (1-18:0, 2-18:2) + H+ + ADP  (cell envelope)
   Genes: RHTO_02338 or RHTO_02780 or RHTO_03971

191. PI 4-P 5-kinase (1-18:0, 2-18:2), cell envelope
   1-phosphatidyl-1D-myo-inositol 4-phosphate (1-18:0, 2-18:2) + ATP -> 1-phosphatidyl-1D-myo-inositol 4,5-bisphosphate (1-18:0, 2-18:2) + H+ + ADP  (cell envelope)
   Genes: RHTO_00646

192. PI 4,5-P2 phosphatase (1-18:0, 2-18:2), cell envelope
   1-phosphatidyl-1D-myo-inositol 4,5-bisphosphate (1-18:0, 2-18:2) + H2O -> 1-phosphatidyl-1D-myo-inositol 4-phosphate (1-18:0, 2-18:2) + phosphate  (cell envelope)
   Genes: RHTO_02964

193. PI 4-P phosphatase (1-18:0, 2-18:2), cell envelope
   1-phosphatidyl-1D-myo-inositol 4-phosphate (1-18:0, 2-18:2) + H2O -> 1-phosphatidyl-1D-myo-inositol (1-18:0, 2-18:2) + phosphate  (cell envelope)
   Genes: RHTO_02964

194. PI phospholipase B (1-18:0, 2-18:2), cell envelope
   1-phosphatidyl-1D-myo-inositol (1-18:0, 2-18:2) + H2O -> linoleate + H+ + 1-acylglycerophosphoinositol (18:0)  (cell envelope)
   Genes: RHTO_04785

195. PI 3,5-P2 phosphatase (1-18:0, 2-18:3), cell envelope
   1-phosphatidyl-1D-myo-inositol 3,5-bisphosphate (1-18:0, 2-18:3) + H2O -> 1-phosphatidyl-1D-myo-inositol 3-phosphate (1-18:0, 2-18:3) + phosphate  (cell envelope)
   Genes: RHTO_02964

196. PI 3-P phosphatase (1-18:0, 2-18:3), cell envelope
   1-phosphatidyl-1D-myo-inositol 3-phosphate (1-18:0, 2-18:3) + H2O -> 1-phosphatidyl-1D-myo-inositol (1-18:0, 2-18:3) + phosphate  (cell envelope)
   Genes: RHTO_02964

197. phosphatidylinositol 4-kinase (1-18:0, 2-18:3), cell envelope
   1-phosphatidyl-1D-myo-inositol (1-18:0, 2-18:3) + ATP -> 1-phosphatidyl-1D-myo-inositol 4-phosphate (1-18:0, 2-18:3) + H+ + ADP  (cell envelope)
   Genes: RHTO_02338 or RHTO_02780 or RHTO_03971

198. PI 4-P 5-kinase (1-18:0, 2-18:3), cell envelope
   1-phosphatidyl-1D-myo-inositol 4-phosphate (1-18:0, 2-18:3) + ATP -> 1-phosphatidyl-1D-myo-inositol 4,5-bisphosphate (1-18:0, 2-18:3) + H+ + ADP  (cell envelope)
   Genes: RHTO_00646

199. PI 4,5-P2 phosphatase (1-18:0, 2-18:3), cell envelope
   1-phosphatidyl-1D-myo-inositol 4,5-bisphosphate (1-18:0, 2-18:3) + H2O -> 1-phosphatidyl-1D-myo-inositol 4-phosphate (1-18:0, 2-18:3) + phosphate  (cell envelope)
   Genes: RHTO_02964

200. PI 4-P phosphatase (1-18:0, 2-18:3), cell envelope
   1-phosphatidyl-1D-myo-inositol 4-phosphate (1-18:0, 2-18:3) + H2O -> 1-phosphatidyl-1D-myo-inositol (1-18:0, 2-18:3) + phosphate  (cell envelope)
   Genes: RHTO_02964

201. PI phospholipase B (1-18:0, 2-18:3), cell envelope
   1-phosphatidyl-1D-myo-inositol (1-18:0, 2-18:3) + H2O -> linolenate + H+ + 1-acylglycerophosphoinositol (18:0)  (cell envelope)
   Genes: RHTO_04785

202. PI 3-P phosphatase (1-16:0, 2-18:2), Golgi membrane
   1-phosphatidyl-1D-myo-inositol 3-phosphate (1-16:0, 2-18:2) + H2O -> 1-phosphatidyl-1D-myo-inositol (1-16:0, 2-18:2) + phosphate  (Golgi membrane)
   Genes: RHTO_02964

203. phosphatidylinositol 4-kinase (1-16:0, 2-18:2), Golgi membrane
   1-phosphatidyl-1D-myo-inositol (1-16:0, 2-18:2) + ATP -> 1-phosphatidyl-1D-myo-inositol 4-phosphate (1-16:0, 2-18:2) + H+ + ADP  (Golgi membrane)
   Genes: (RHTO_04987 and RHTO_02780) or RHTO_03971

204. PI 4-P phosphatase (1-16:0, 2-18:2), Golgi membrane
   1-phosphatidyl-1D-myo-inositol 4-phosphate (1-16:0, 2-18:2) + H2O -> 1-phosphatidyl-1D-myo-inositol (1-16:0, 2-18:2) + phosphate  (Golgi membrane)
   Genes: RHTO_03093 or RHTO_06596

205. PI 3-P phosphatase (1-16:0, 2-18:3), Golgi membrane
   1-phosphatidyl-1D-myo-inositol 3-phosphate (1-16:0, 2-18:3) + H2O -> 1-phosphatidyl-1D-myo-inositol (1-16:0, 2-18:3) + phosphate  (Golgi membrane)
   Genes: RHTO_02964

206. phosphatidylinositol 4-kinase (1-16:0, 2-18:3), Golgi membrane
   1-phosphatidyl-1D-myo-inositol (1-16:0, 2-18:3) + ATP -> 1-phosphatidyl-1D-myo-inositol 4-phosphate (1-16:0, 2-18:3) + H+ + ADP  (Golgi membrane)
   Genes: (RHTO_04987 and RHTO_02780) or RHTO_03971

207. PI 4-P phosphatase (1-16:0, 2-18:3), Golgi membrane
   1-phosphatidyl-1D-myo-inositol 4-phosphate (1-16:0, 2-18:3) + H2O -> 1-phosphatidyl-1D-myo-inositol (1-16:0, 2-18:3) + phosphate  (Golgi membrane)
   Genes: RHTO_03093 or RHTO_06596

208. PI 3-P phosphatase (1-18:0, 2-18:2), Golgi membrane
   1-phosphatidyl-1D-myo-inositol 3-phosphate (1-18:0, 2-18:2) + H2O -> 1-phosphatidyl-1D-myo-inositol (1-18:0, 2-18:2) + phosphate  (Golgi membrane)
   Genes: RHTO_02964

209. phosphatidylinositol 4-kinase (1-18:0, 2-18:2), Golgi membrane
   1-phosphatidyl-1D-myo-inositol (1-18:0, 2-18:2) + ATP -> 1-phosphatidyl-1D-myo-inositol 4-phosphate (1-18:0, 2-18:2) + H+ + ADP  (Golgi membrane)
   Genes: (RHTO_04987 and RHTO_02780) or RHTO_03971

210. PI 4-P phosphatase (1-18:0, 2-18:2), Golgi membrane
   1-phosphatidyl-1D-myo-inositol 4-phosphate (1-18:0, 2-18:2) + H2O -> 1-phosphatidyl-1D-myo-inositol (1-18:0, 2-18:2) + phosphate  (Golgi membrane)
   Genes: RHTO_03093 or RHTO_06596

211. PI 3-P phosphatase (1-18:0, 2-18:3), Golgi membrane
   1-phosphatidyl-1D-myo-inositol 3-phosphate (1-18:0, 2-18:3) + H2O -> 1-phosphatidyl-1D-myo-inositol (1-18:0, 2-18:3) + phosphate  (Golgi membrane)
   Genes: RHTO_02964

212. phosphatidylinositol 4-kinase (1-18:0, 2-18:3), Golgi membrane
   1-phosphatidyl-1D-myo-inositol (1-18:0, 2-18:3) + ATP -> 1-phosphatidyl-1D-myo-inositol 4-phosphate (1-18:0, 2-18:3) + H+ + ADP  (Golgi membrane)
   Genes: (RHTO_04987 and RHTO_02780) or RHTO_03971

213. PI 4-P phosphatase (1-18:0, 2-18:3), Golgi membrane
   1-phosphatidyl-1D-myo-inositol 4-phosphate (1-18:0, 2-18:3) + H2O -> 1-phosphatidyl-1D-myo-inositol (1-18:0, 2-18:3) + phosphate  (Golgi membrane)
   Genes: RHTO_03093 or RHTO_06596

214. PI 4-P phosphatase (1-16:0, 2-18:1), endoplasmic reticulum membrane
   H2O + 1-phosphatidyl-1D-myo-inositol 4-phosphate (1-16:0, 2-18:1) -> phosphate + 1-phosphatidyl-1D-myo-inositol (1-16:0, 2-18:1)  (endoplasmic reticulum membrane)
   Genes: RHTO_02964

215. PI 4-P phosphatase (1-16:0, 2-18:2), endoplasmic reticulum membrane
   1-phosphatidyl-1D-myo-inositol 4-phosphate (1-16:0, 2-18:2) + H2O -> 1-phosphatidyl-1D-myo-inositol (1-16:0, 2-18:2) + phosphate  (endoplasmic reticulum membrane)
   Genes: RHTO_02964

216. PI 4-P phosphatase (1-16:0, 2-18:3), endoplasmic reticulum membrane
   1-phosphatidyl-1D-myo-inositol 4-phosphate (1-16:0, 2-18:3) + H2O -> 1-phosphatidyl-1D-myo-inositol (1-16:0, 2-18:3) + phosphate  (endoplasmic reticulum membrane)
   Genes: RHTO_02964

217. PI 4-P phosphatase (1-18:0, 2-18:1), endoplasmic reticulum membrane
   H2O + 1-phosphatidyl-1D-myo-inositol 4-phosphate (1-18:0, 2-18:1) -> phosphate + 1-phosphatidyl-1D-myo-inositol (1-18:0, 2-18:1)  (endoplasmic reticulum membrane)
   Genes: RHTO_02964

218. PI 4-P phosphatase (1-18:0, 2-18:2), endoplasmic reticulum membrane
   1-phosphatidyl-1D-myo-inositol 4-phosphate (1-18:0, 2-18:2) + H2O -> 1-phosphatidyl-1D-myo-inositol (1-18:0, 2-18:2) + phosphate  (endoplasmic reticulum membrane)
   Genes: RHTO_02964

219. PI 4-P phosphatase (1-18:0, 2-18:3), endoplasmic reticulum membrane
   1-phosphatidyl-1D-myo-inositol 4-phosphate (1-18:0, 2-18:3) + H2O -> 1-phosphatidyl-1D-myo-inositol (1-18:0, 2-18:3) + phosphate  (endoplasmic reticulum membrane)
   Genes: RHTO_02964

220. PS decarboxylase (1-16:0, 2-18:2), mitochondrial membrane
   phosphatidyl-L-serine (1-16:0, 2-18:2) + H+ -> phosphatidylethanolamine (1-16:0, 2-18:2) + CO2  (mitochondrial membrane)
   Genes: RHTO_07994

221. PS decarboxylase (1-16:0, 2-18:3), mitochondrial membrane
   phosphatidyl-L-serine (1-16:0, 2-18:3) + H+ -> phosphatidylethanolamine (1-16:0, 2-18:3) + CO2  (mitochondrial membrane)
   Genes: RHTO_07994

222. PS decarboxylase (1-18:0, 2-18:2), mitochondrial membrane
   phosphatidyl-L-serine (1-18:0, 2-18:2) + H+ -> phosphatidylethanolamine (1-18:0, 2-18:2) + CO2  (mitochondrial membrane)
   Genes: RHTO_07994

223. PS decarboxylase (1-18:0, 2-18:3), mitochondrial membrane
   phosphatidyl-L-serine (1-18:0, 2-18:3) + H+ -> phosphatidylethanolamine (1-18:0, 2-18:3) + CO2  (mitochondrial membrane)
   Genes: RHTO_07994

224. PS decarboxylase (1-16:0, 2-18:2), vacuolar membrane
   phosphatidyl-L-serine (1-16:0, 2-18:2) + H+ -> phosphatidylethanolamine (1-16:0, 2-18:2) + CO2  (vacuolar membrane)
   Genes: RHTO_01587 or RHTO_03399

225. PS decarboxylase (1-16:0, 2-18:3), vacuolar membrane
   phosphatidyl-L-serine (1-16:0, 2-18:3) + H+ -> phosphatidylethanolamine (1-16:0, 2-18:3) + CO2  (vacuolar membrane)
   Genes: RHTO_01587 or RHTO_03399

226. PS decarboxylase (1-18:0, 2-18:2), vacuolar membrane
   phosphatidyl-L-serine (1-18:0, 2-18:2) + H+ -> phosphatidylethanolamine (1-18:0, 2-18:2) + CO2  (vacuolar membrane)
   Genes: RHTO_01587 or RHTO_03399

227. PS decarboxylase (1-18:0, 2-18:3), vacuolar membrane
   phosphatidyl-L-serine (1-18:0, 2-18:3) + H+ -> phosphatidylethanolamine (1-18:0, 2-18:3) + CO2  (vacuolar membrane)
   Genes: RHTO_01587 or RHTO_03399

228. PS phospholipase B (1-16:0, 2-18:2), cell envelope
   phosphatidyl-L-serine (1-16:0, 2-18:2) + H2O -> linoleate + H+ + 1-acylglycerophosphoserine (16:0)  (cell envelope)
   Genes: RHTO_04785

229. PS phospholipase B (1-16:0, 2-18:3), cell envelope
   phosphatidyl-L-serine (1-16:0, 2-18:3) + H2O -> linolenate + H+ + 1-acylglycerophosphoserine (16:0)  (cell envelope)
   Genes: RHTO_04785

230. PS phospholipase B (1-18:0, 2-18:2), cell envelope
   phosphatidyl-L-serine (1-18:0, 2-18:2) + H2O -> linoleate + H+ + 1-acylglycerophosphoserine (18:0)  (cell envelope)
   Genes: RHTO_04785

231. PS phospholipase B (1-18:0, 2-18:3), cell envelope
   phosphatidyl-L-serine (1-18:0, 2-18:3) + H2O -> linolenate + H+ + 1-acylglycerophosphoserine (18:0)  (cell envelope)
   Genes: RHTO_04785

232. palmitate [cytoplasmcell envelope] SLIME rxn
   palmitate -> 0.25743 fatty acid backbone + 0.25642 C16:0 chain  (cytoplasm)

233. lipid backbone pseudoreaction
   0.00184546 1-monoglyceride backbone [lipid particle] + 0.00265585 1-phosphatidyl-1D-myo-inositol backbone [cytoplasm] + 0.0200199 ergosterol [cytoplasm] + 0.0524592 fatty acid backbone [cytoplasm] + 0.00414832 phosphatidylcholine backbone [cytoplasm] + 0.00320453 phosphatidylethanolamine backbone [cytoplasm] + 0.0362119 triglyceride backbone [cytoplasm] + 0.0105136 phosphatidyl-L-serine backbone [endoplasmic reticulum membrane] + 0.0123293 diglyceride backbone [cytoplasm] + 0.000482881 cardiolipin backbone [mitochondrial membrane] -> lipid backbone [cytoplasm]
   Note: Modeling reaction

234. lipid pseudoreaction - merge
   lipid backbone + lipid chain -> lipid  (cytoplasm)
   Note: Modeling reaction

235. biomass pseudoreaction
   130 ATP + 130 H2O + 0.28 lipid + 0.00099 riboflavin + 0.02 sulphate + 1e-06 heme a + 0.2 protein + 0.46 carbohydrate + RNA + DNA -> 130 ADP + biomass + 130 H+ + 130 phosphate  (cytoplasm)
   Note: Modeling reaction

236. lipid chain pseudoreaction
   0.0277687 C18:2 chain + 0.0139919 C18:3 chain + 0.0196609 C16:0 chain + 0.00926728 C18:0 chain + 0.0438342 C18:1 chain -> lipid chain  (cytoplasm)
   Note: Modeling reaction

237. stearate [cytoplasmcell envelope] SLIME rxn
   stearate -> 0.28549 fatty acid backbone + 0.28448 C18:0 chain  (cytoplasm)

238. oleate [cytoplasmcell envelope] SLIME rxn
   oleate -> 0.28347 fatty acid backbone + 0.28246 C18:1 chain  (cytoplasm)

239. linoleate [cytoplasmcell envelope] SLIME rxn
   linoleate -> 0.28044 C18:2 chain + 0.28145 fatty acid backbone  (cytoplasm)

240. linolenate [cytoplasmcell envelope] SLIME rxn
   linolenate -> 0.27843 C18:3 chain + 0.27944 fatty acid backbone  (cytoplasm)

241. r_0012_reverse
   H+ + L-glutamate + NADH -> 1-pyrroline-5-carboxylate + 2 H2O + NAD  (mitochondrion)
   Genes: RHTO_07378

242. r_0023_reverse
   2-isopropylmalate -> 2-isopropylmaleic acid + H2O  (cytoplasm)
   Genes: RHTO_07040

243. r_0060_reverse
   2-isopropylmaleic acid + H2O -> (2R,3S)-3-isopropylmalate  (cytoplasm)
   Genes: RHTO_07040

244. 3-isopropylmalate 3-methyltransferase, EC 2.1.1.145
   (2R,3S)-3-isopropylmalate + S-adenosyl-L-methionine -> 3-hydroxy-2-isopropyl-4-methoxy-4-oxobutanoate + S-adenosyl-L-homocysteine  (cytoplasm)
   Genes: RHTO_02367
   Note: Included by getModelFromHomology

245. r_4233_reverse
   S-adenosyl-L-homocysteine + Protein C-terminal S-farnesyl-L-cysteine methyl ester -> S-adenosyl-L-methionine + Protein C-terminal S-farnesyl-L-cysteine  (cytoplasm)
   Genes: RHTO_04658

246. r_4312_reverse
   H+ + S-adenosyl-L-homocysteine + anserine -> S-adenosyl-L-methionine + carnosine  (cytoplasm)
   Genes: RHTO_05909

247. r_0087_reverse
   S-methyl-5-thio-D-ribulose 1-phosphate -> S-methyl-5-thio-alpha-D-ribose 1-phosphate  (cytoplasm)
   Genes: RHTO_04459

248. r_0099_reverse
   acetyl-ACP + CoA -> acetyl-CoA + ACP1  (mitochondrion)
   Genes: RHTO_01048

249. r_4039_reverse
   acetyl-CoA + succinate -> acetate + succinyl-CoA  (mitochondrion)
   Genes: RHTO_07106

250. r_4249_reverse
   acetate + L-cysteine -> O-acetyl-L-serine + hydrogen sulfide  (mitochondrion)
   Genes: RHTO_06139

251. t_0053_reverse
   octanoyl-CoA + acetyl-CoA -> 3-oxodecanoyl-CoA + CoA  (mitochondrion)
   Genes: RHTO_00476

252. t_0041_reverse
   3-oxodecanoyl-CoA + H+ + NADH -> (R)-3-hydroxydecanoyl-CoA + NAD  (mitochondrion)
   Genes: RHTO_05520

253. t_0029_reverse
   (R)-3-hydroxydecanoyl-CoA -> trans-dec-2-enoyl-CoA + H2O  (mitochondrion)
   Genes: RHTO_02517 or RHTO_04298 or RHTO_05407

254. t_0065_reverse
   trans-dec-2-enoyl-CoA + FADH2 -> decanoyl-CoA + FAD  (mitochondrion)
   Genes: RHTO_00397 or RHTO_01625 or RHTO_03594 or RHTO_04579 or RHTO_04971 or RHTO_05797 or RHTO_05970 or RHTO_06738

255. t_0055_reverse
   decanoyl-CoA + acetyl-CoA -> 3-oxolauroyl-CoA + CoA  (mitochondrion)
   Genes: RHTO_00476

256. t_0043_reverse
   3-oxolauroyl-CoA + H+ + NADH -> (R)-3-hydroxylauroyl-CoA + NAD  (mitochondrion)
   Genes: RHTO_05520

257. t_0031_reverse
   (R)-3-hydroxylauroyl-CoA -> trans-dodec-2-enoyl-CoA + H2O  (mitochondrion)
   Genes: RHTO_02517 or RHTO_04298 or RHTO_05407

258. t_0067_reverse
   trans-dodec-2-enoyl-CoA + FADH2 -> lauroyl-CoA + FAD  (mitochondrion)
   Genes: RHTO_00397 or RHTO_01625 or RHTO_03594 or RHTO_04579 or RHTO_04971 or RHTO_05797 or RHTO_05970 or RHTO_06738

259. t_0059_reverse
   lauroyl-CoA + acetyl-CoA -> 3-oxotetradecanoyl-CoA + CoA  (mitochondrion)
   Genes: RHTO_00476

260. t_0051_reverse
   3-oxotetradecanoyl-CoA + H+ + NADH -> (S)-3-hydroxytetradecanoyl-CoA + NAD  (mitochondrion)
   Genes: RHTO_05520

261. t_0039_reverse
   (S)-3-hydroxytetradecanoyl-CoA -> trans-tetradec-2-enoyl-CoA + H2O  (mitochondrion)
   Genes: RHTO_02517 or RHTO_04298 or RHTO_05407

262. t_0075_reverse
   trans-tetradec-2-enoyl-CoA + FADH2 -> myristoyl-CoA + FAD  (mitochondrion)
   Genes: RHTO_00397 or RHTO_01625 or RHTO_03594 or RHTO_04579 or RHTO_04971 or RHTO_05797 or RHTO_05970 or RHTO_06738

263. t_0060_reverse
   myristoyl-CoA + acetyl-CoA -> 3-oxopalmitoyl-CoA + CoA  (mitochondrion)
   Genes: RHTO_00476

264. t_0045_reverse
   3-oxopalmitoyl-CoA + H+ + NADH -> (S)-3-hydroxypalmitoyl-CoA + NAD  (mitochondrion)
   Genes: RHTO_05520

265. t_0033_reverse
   (S)-3-hydroxypalmitoyl-CoA -> hexadec-2-enoyl-CoA + H2O  (mitochondrion)
   Genes: RHTO_02517 or RHTO_04298 or RHTO_05407

266. t_0069_reverse
   hexadec-2-enoyl-CoA + FADH2 -> palmitoyl-CoA + FAD  (mitochondrion)
   Genes: RHTO_00397 or RHTO_01625 or RHTO_03594 or RHTO_04579 or RHTO_04971 or RHTO_05797 or RHTO_05970 or RHTO_06738

267. t_0061_reverse
   palmitoyl-CoA + acetyl-CoA -> 3-oxooctadecanoyl-CoA + CoA  (mitochondrion)
   Genes: RHTO_00476

268. t_0048_reverse
   3-oxooctadecanoyl-CoA + H+ + NADH -> 3-hydroxyoctadecanoyl-CoA + NAD  (mitochondrion)
   Genes: RHTO_05520

269. t_0036_reverse
   3-hydroxyoctadecanoyl-CoA -> trans-octadec-2-enoyl-CoA + H2O  (mitochondrion)
   Genes: RHTO_02517 or RHTO_04298 or RHTO_05407

270. t_0072_reverse
   trans-octadec-2-enoyl-CoA + FADH2 -> stearoyl-CoA + FAD  (mitochondrion)
   Genes: RHTO_00397 or RHTO_01625 or RHTO_03594 or RHTO_04579 or RHTO_04971 or RHTO_05797 or RHTO_05970 or RHTO_06738

271. t_0062_reverse
   stearoyl-CoA + acetyl-CoA -> 3-oxoicosanoyl-CoA + CoA  (mitochondrion)
   Genes: RHTO_00476

272. t_0047_reverse
   3-oxoicosanoyl-CoA + H+ + NADH -> (R)-3-hydroxyicosanoyl-CoA + NAD  (mitochondrion)
   Genes: RHTO_05520

273. t_0035_reverse
   (R)-3-hydroxyicosanoyl-CoA -> trans-icos-2-enoyl-CoA + H2O  (mitochondrion)
   Genes: RHTO_02517 or RHTO_04298 or RHTO_05407

274. t_0071_reverse
   trans-icos-2-enoyl-CoA + FADH2 -> icosanoyl-CoA + FAD  (mitochondrion)
   Genes: RHTO_00397 or RHTO_01625 or RHTO_03594 or RHTO_04579 or RHTO_04971 or RHTO_05797 or RHTO_05970 or RHTO_06738

275. t_0058_reverse
   icosanoyl-CoA + acetyl-CoA -> 3-oxodocosanoyl-CoA + CoA  (mitochondrion)
   Genes: RHTO_00476

276. t_0042_reverse
   3-oxodocosanoyl-CoA + H+ + NADH -> (R)-3-hydroxydocosanoyl-CoA + NAD  (mitochondrion)
   Genes: RHTO_05520

277. t_0030_reverse
   (R)-3-hydroxydocosanoyl-CoA -> trans-docos-2-enoyl-CoA + H2O  (mitochondrion)
   Genes: RHTO_02517 or RHTO_04298 or RHTO_05407

278. t_0066_reverse
   trans-docos-2-enoyl-CoA + FADH2 -> docosanoyl-CoA + FAD  (mitochondrion)
   Genes: RHTO_00397 or RHTO_01625 or RHTO_03594 or RHTO_04579 or RHTO_04971 or RHTO_05797 or RHTO_05970 or RHTO_06738

279. t_0056_reverse
   docosanoyl-CoA + acetyl-CoA -> 3-oxotetracosanoyl-CoA + CoA  (mitochondrion)
   Genes: RHTO_00476

280. t_0050_reverse
   3-oxotetracosanoyl-CoA + H+ + NADH -> (R)-3-hydroxytetracosanoyl-CoA + NAD  (mitochondrion)
   Genes: RHTO_05520

281. t_0038_reverse
   (R)-3-hydroxytetracosanoyl-CoA -> trans-tetracos-2-enoyl-CoA + H2O  (mitochondrion)
   Genes: RHTO_02517 or RHTO_04298 or RHTO_05407

282. t_0074_reverse
   trans-tetracos-2-enoyl-CoA + FADH2 -> tetracosanoyl-CoA + FAD  (mitochondrion)
   Genes: RHTO_00397 or RHTO_01625 or RHTO_03594 or RHTO_04579 or RHTO_04971 or RHTO_05797 or RHTO_05970 or RHTO_06738

283. t_0063_reverse
   tetracosanoyl-CoA + acetyl-CoA -> 3-oxohexacosanoyl-CoA + CoA  (mitochondrion)
   Genes: RHTO_00476

284. t_0044_reverse
   3-oxohexacosanoyl-CoA + H+ + NADH -> (S)-3-hydroxyhexacosanoyl-CoA + NAD  (mitochondrion)
   Genes: RHTO_05520

285. t_0032_reverse
   (S)-3-hydroxyhexacosanoyl-CoA -> trans-hexacos-2-enoyl-CoA + H2O  (mitochondrion)
   Genes: RHTO_02517 or RHTO_04298 or RHTO_05407

286. t_0068_reverse
   trans-hexacos-2-enoyl-CoA + FADH2 -> hexacosanoyl-CoA + FAD  (mitochondrion)
   Genes: RHTO_00397 or RHTO_01625 or RHTO_03594 or RHTO_04579 or RHTO_04971 or RHTO_05797 or RHTO_05970 or RHTO_06738

287. t_0054_reverse
   butanoyl-CoA + acetyl-CoA -> 3-oxohexanoyl-CoA + CoA  (mitochondrion)
   Genes: RHTO_00476

288. t_0046_reverse
   3-oxohexanoyl-CoA + H+ + NADH -> (R)-3-hydroxyhexanoyl-CoA + NAD  (mitochondrion)
   Genes: RHTO_05520

289. t_0034_reverse
   (R)-3-hydroxyhexanoyl-CoA -> trans-hex-2-enoyl-CoA + H2O  (mitochondrion)
   Genes: RHTO_02517 or RHTO_04298 or RHTO_05407

290. t_0070_reverse
   trans-hex-2-enoyl-CoA + FADH2 -> hexanoyl-CoA + FAD  (mitochondrion)
   Genes: RHTO_00397 or RHTO_01625 or RHTO_03594 or RHTO_04579 or RHTO_04971 or RHTO_05797 or RHTO_05970 or RHTO_06738

291. t_0057_reverse
   hexanoyl-CoA + acetyl-CoA -> 3-oxooctanoyl-CoA + CoA  (mitochondrion)
   Genes: RHTO_00476

292. t_0049_reverse
   3-oxooctanoyl-CoA + H+ + NADH -> (R)-3-hydroxyoctanoyl-CoA + NAD  (mitochondrion)
   Genes: RHTO_05520

293. t_0037_reverse
   (R)-3-hydroxyoctanoyl-CoA -> trans-oct-2-enoyl-CoA + H2O  (mitochondrion)
   Genes: RHTO_02517 or RHTO_04298 or RHTO_05407

294. t_0073_reverse
   trans-oct-2-enoyl-CoA + FADH2 -> octanoyl-CoA + FAD  (mitochondrion)
   Genes: RHTO_00397 or RHTO_01625 or RHTO_03594 or RHTO_04579 or RHTO_04971 or RHTO_05797 or RHTO_05970 or RHTO_06738

295. r_4280_reverse
   ACP1 + Protein N6-(octanoyl)lysine -> octanoyl-ACP + Apoprotein  (mitochondrion)
   Genes: RHTO_05417

296. r_4281_reverse
   ACP1 + Protein N6-(lipoyl)lysine -> Apoprotein + Lipoyl-[acp]  (mitochondrion)
   Genes: RHTO_05417

297. r_4324_reverse
   2 L-methionine + Lipoyl-[acp] + 2 5'-Deoxyadenosine -> octanoyl-ACP + 2 S-adenosyl-L-methionine + 2 Sulfur donor  (mitochondrion)
   Genes: RHTO_03571

298. r_0117_reverse
   (2S,3R)-3-hydroxybutane-1,2,3-tricarboxylic acid -> 2-methylcitrate  (mitochondrion)
   Genes: RHTO_05042

299. r_0126_reverse
   CoA + episteryl oleate -> oleoyl-CoA + episterol  (endoplasmic reticulum membrane)
   Genes: RHTO_00726

300. 1-acyl-sn-glycerol-3-phosphate acyltransferase (1-16:0, 2-18:1), endoplasmic reticulum membrane
   oleoyl-CoA + 1-acyl-sn-glycerol 3-phosphate (16:0) -> CoA + phosphatidate (1-16:0, 2-18:1)  (endoplasmic reticulum membrane)
   Genes: RHTO_05332 or RHTO_06718

301. CDP-diacylglycerol synthase (1-16:0, 2-18:1), endoplasmic reticulum membrane
   H+ + phosphatidate (1-16:0, 2-18:1) + CTP -> diphosphate + CDP-diacylglycerol (1-16:0, 2-18:1)  (endoplasmic reticulum membrane)
   Genes: RHTO_01718

302. PI synthase (1-16:0, 2-18:1), endoplasmic reticulum membrane
   CDP-diacylglycerol (1-16:0, 2-18:1) + myo-inositol -> H+ + CMP + 1-phosphatidyl-1D-myo-inositol (1-16:0, 2-18:1)  (endoplasmic reticulum membrane)
   Genes: RHTO_02741

303. PS synthase (1-16:0, 2-18:1), endoplasmic reticulum membrane
   CDP-diacylglycerol (1-16:0, 2-18:1) + L-serine -> H+ + CMP + phosphatidyl-L-serine (1-16:0, 2-18:1)  (endoplasmic reticulum membrane)
   Genes: RHTO_00574

304. t_0097_reverse
   diphosphate + CDP-diacylglycerol (1-16:0, 2-18:1) -> H+ + phosphatidate (1-16:0, 2-18:1) + CTP  (endoplasmic reticulum membrane)
   Genes: RHTO_01718

305. PA phosphatase (1-16:0, 2-18:1), endoplasmic reticulum membrane
   H2O + phosphatidate (1-16:0, 2-18:1) -> phosphate + diglyceride (1-16:0, 2-18:1)  (endoplasmic reticulum membrane)
   Genes: RHTO_04894

306. cholinephosphotransferase (1-16:0, 2-18:1), endoplasmic reticulum membrane
   diglyceride (1-16:0, 2-18:1) + CDP-choline -> H+ + CMP + phosphatidylcholine (1-16:0, 2-18:1)  (endoplasmic reticulum membrane)
   Genes: RHTO_00276

307. PC (1-16:0, 2-18:1) diacylglycerol (1-16:0, 2-18:1) acyltransferase, endoplasmic reticulum membrane
   diglyceride (1-16:0, 2-18:1) + phosphatidylcholine (1-16:0, 2-18:1) -> triglyceride (1-16:0, 2-18:1, 3-18:1) + 1-acylglycerophosphocholine (16:0)  (endoplasmic reticulum membrane)
   Genes: RHTO_01945

308. t_0312_reverse
   triglyceride (1-16:0, 2-18:1, 3-18:1) + 1-acylglycerophosphocholine (16:0) -> diglyceride (1-16:0, 2-18:1) + phosphatidylcholine (1-16:0, 2-18:1)  (endoplasmic reticulum membrane)
   Genes: RHTO_01945

309. DAG kinase (1-16:0, 2-18:1), endoplasmic reticulum membrane
   diglyceride (1-16:0, 2-18:1) + CTP -> H+ + phosphatidate (1-16:0, 2-18:1) + CDP  (endoplasmic reticulum membrane)
   Genes: RHTO_06970

310. diacylglycerol acyltransferase (1-16:0, 2-18:1, 3-16:0), endoplasmic reticulum membrane
   palmitoyl-CoA + diglyceride (1-16:0, 2-18:1) -> CoA + triglyceride (1-16:0, 2-18:1, 3-16:0)  (endoplasmic reticulum membrane)
   Genes: RHTO_00726 or RHTO_01962

311. diacylglycerol acyltransferase (1-16:0, 2-18:1, 3-18:0), endoplasmic reticulum membrane
   stearoyl-CoA + diglyceride (1-16:0, 2-18:1) -> CoA + triglyceride (1-16:0, 2-18:1, 3-18:0)  (endoplasmic reticulum membrane)
   Genes: RHTO_00726 or RHTO_01962

312. diacylglycerol acyltransferase (1-16:0, 2-18:1, 3-18:1), endoplasmic reticulum membrane
   oleoyl-CoA + diglyceride (1-16:0, 2-18:1) -> CoA + triglyceride (1-16:0, 2-18:1, 3-18:1)  (endoplasmic reticulum membrane)
   Genes: RHTO_00726 or RHTO_01962

313. t_0318_reverse
   triglyceride (1-16:0, 2-18:1, 3-18:1) + 1-acylglycerophosphocholine (18:0) -> diglyceride (1-16:0, 2-18:1) + phosphatidylcholine (1-18:0, 2-18:1)  (endoplasmic reticulum membrane)
   Genes: RHTO_01945

314. ethanolaminephosphotransferase (1-16:0, 2-18:1), endoplasmic reticulum membrane
   diglyceride (1-16:0, 2-18:1) + CDP-ethanolamine -> H+ + CMP + phosphatidylethanolamine (1-16:0, 2-18:1)  (endoplasmic reticulum membrane)
   Genes: RHTO_06571

315. PE (1-16:0, 2-18:1) diacylglycerol (1-16:0, 2-18:1) acyltransferase, endoplasmic reticulum membrane
   diglyceride (1-16:0, 2-18:1) + phosphatidylethanolamine (1-16:0, 2-18:1) -> triglyceride (1-16:0, 2-18:1, 3-18:1) + 1-acylglycerophosphoethanolamine (16:0)  (endoplasmic reticulum membrane)
   Genes: RHTO_01945

316. t_0348_reverse
   triglyceride (1-16:0, 2-18:1, 3-18:1) + 1-acylglycerophosphoethanolamine (16:0) -> diglyceride (1-16:0, 2-18:1) + phosphatidylethanolamine (1-16:0, 2-18:1)  (endoplasmic reticulum membrane)
   Genes: RHTO_01945

317. PC (1-16:0, 2-18:2) diacylglycerol (1-16:0, 2-18:1) acyltransferase, endoplasmic reticulum membrane
   phosphatidylcholine (1-16:0, 2-18:2) + diglyceride (1-16:0, 2-18:1) -> triglyceride (1-16:0, 2-18:1, 3-18:2) + 1-acylglycerophosphocholine (16:0)  (endoplasmic reticulum membrane)
   Genes: RHTO_01945